mcadre_results (LewisLabUCSD/iCHO3K): Glutathione Metabolism
Organism: Homo sapiens
11 reactions and 16 genes.

reaction | equation | compartment | EC | gene rule | PMID
AMPTASECG: alanyl aminopeptidase (cys-gly) | Cys-Gly + H2O → L-Cysteine + Glycine | cytosol | 3.4.11.1, 3.4.11.2, 3.4.11.23 | ANPEP | -
GLUCYS: gamma-glutamylcysteine synthetase | ATP + L-Cysteine + L-Glutamate → ADP + gamma-L-Glutamyl-L-cysteine + H+ + Phosphate | cytosol | 6.3.2.2 | (GCLC) and (GCLM) | -
GTHS: glutathione synthetase | ATP + gamma-L-Glutamyl-L-cysteine + Glycine → ADP + Reduced glutathione + H+ + Phosphate | cytosol | 6.3.2.3 | GSS | -
GTHP: glutathione peridoxase | 2 Reduced glutathione + Hydrogen peroxide ⇌ Oxidized glutathione + 2 H2O | cytosol | - | (PRDX2) or (PRDX1) or (GPX2) or (GPX1) or (PRDX1) or (GPX1) or (PRDX1) or (PRDX2) or (GPX4) or (PRDX2) | -
GTHRDt: Glutathione transport into mitochondria | ATP [cytosol] + Reduced glutathione [cytosol] + H2O [cytosol] ⇌ ADP [cytosol] + Reduced glutathione [mitochondrion] + H+ [cytosol] + Phosphate [cytosol] | several | - | - | -
GTHPm: glutathione peroxidase, mitochondria | 2 Reduced glutathione + Hydrogen peroxide ⇌ Oxidized glutathione + 2 H2O | mitochondrion | 1.11.1.9 | (PRDX3) or (PRDX3) or (GPX4) | -
GTMLTe: g-glutamyltransferase (e) | L-Alanine [cytosol] + Reduced glutathione [cytosol] → Cys-Gly [extracellular space] + 5-L-Glutamyl-L-alanine [extracellular space] | several | - | (GGT3P) or (GGT1) or (GGT1) or (GGT1) | -
AMPTASECGe: alanyl aminopeptidase (cys-gly) (e) | Cys-Gly + H2O → L-Cysteine + Glycine | extracellular space | 3.4.11.1, 3.4.11.2, 3.4.11.23 | ANPEP | -
GGLUCT: gamma-glutamylcyclotransferase | 5-L-Glutamyl-L-alanine [extracellular space] → 5-Oxoproline [cytosol] + L-Alanine [cytosol] | several | - | GGCT | -
OPAHir: 5-Oxoproline amidohydrolase (ATP-hydrolysing) (ir) | 5-Oxoproline + ATP + 2 H2O → ADP + L-Glutamate + H+ + Phosphate | cytosol | - | OPLAH | -
GTHPe: glutathione peroxidase (e) | 2 Reduced glutathione + Hydrogen peroxide ⇌ Oxidized glutathione + 2 H2O | extracellular space | 1.11.1.9 | (GPX3) or (GPX6) | -

Genes: ANPEP, GGCT, GCLC, GCLM, PRDX2, PRDX1, GPX2, GPX1, GPX4, GPX3, GPX6, PRDX3, GSS, GGT3P, GGT1, OPLAH